Glycolysis / Gluconeogenesis in Spirochaeta thermophila (strain ATCC 49972 / DSM 6192 / RI 19.B1)
Subsystem of Path2Models BMID000000140398, a genome-scale metabolic model of Spirochaeta thermophila (strain ATCC 49972 / DSM 6192 / RI 19.B1). It holds 34 reactions and 42 genes.
The model assigns no subsystems; reactions are grouped by the KEGG pathway of their KEGG reaction, so a group may be only a fragment of its pathway. Arrows are two-way because the pipeline did not curate directions.

- D-fructofuranose 1,6-bisphosphate(4-) <-> D-glyceraldehyde 3-phosphate + glycerone phosphate in the intracellular. D-fructose-1,6-bisphosphate D-glyceraldehyde-3-phosphate-lyase (glycerone-phosphate-forming) (EC 4.1.2.13), encoded by STHERM_c07850 or MetaCyc_GI3Y_785_MONOMER. KEGG R01068, R01070.
- H(+) + NADH(2-) + 3-phosphonato-D-glyceroyl phosphate(4-) <-> D-glyceraldehyde 3-phosphate + NAD(+) + phosphate in the intracellular. D-glyceraldehyde-3-phosphate:NAD+ oxidoreductase (phosphorylating) (EC 1.2.1.12, 1.2.1.13, 1.2.1.59), encoded by STHERM_c09790 or MetaCyc_GI3Y_979_MONOMER. KEGG R01061.
- glycerone phosphate <-> D-glyceraldehyde 3-phosphate in the intracellular. D-glyceraldehyde-3-phosphate aldose-ketose-isomerase (EC 5.3.1.1), encoded by STHERM_c09810 or MetaCyc_GI3Y_981_MONOMER. KEGG R01015.
- H(+) + 3-phosphonato-D-glyceroyl phosphate(4-) + NADPH <-> NADP(+) + D-glyceraldehyde 3-phosphate + phosphate in the intracellular. D-glyceraldehyde-3-phosphate:NADP+ oxidoreductase (phosphorylating) (EC 1.2.1.13, 1.2.1.59), encoded by STHERM_c09790. KEGG R01063.
- H(+) + NADH(2-) + Enzyme N6-(lipoyl)lysine <-> dihydrolipoylprotein + NAD(+) in the intracellular. enzyme N6-(dihydrolipoyl)lysine:NAD+ oxidoreductase (EC 1.8.1.4), encoded by STHERM_c14890 or STHERM_c08250 or STHERM_c19760 or STHERM_c08240 or STHERM_c19600 or STHERM_c19610 or STHERM_c19620. KEGG R07618.
- dihydrolipoylprotein + acetyl-CoA(4-) <-> CoA + [Dihydrolipoyllysine-residue acetyltransferase] S-acetyldihydrolipoyllysine in the intracellular. acetyl-CoA:enzyme N6-(dihydrolipoyl)lysine S-acetyltransferase (EC 2.3.1.12), encoded by STHERM_c08240 or STHERM_c19600 or STHERM_c14890 or STHERM_c19610 or STHERM_c19620. KEGG R02569.
- H(+) + [Dihydrolipoyllysine-residue acetyltransferase] S-acetyldihydrolipoyllysine + Thiamine diphosphate <-> 2-Hydroxyethyl-ThPP + Enzyme N6-(lipoyl)lysine in the intracellular. R03270 (EC 1.2.4.1), encoded by STHERM_c19610 or STHERM_c19620 or STHERM_c08240 or STHERM_c14890 or STHERM_c19600. KEGG R03270.
- H(+) + H(+) + pyruvate + Thiamine diphosphate <-> CO(2) + 2-Hydroxyethyl-ThPP in the intracellular. pyruvate:thiamin diphosphate acetaldehydetransferase (decarboxylating) (EC 1.2.4.1, 2.2.1.6, 4.1.1.1), encoded by STHERM_c19610 or STHERM_c19620 or STHERM_c17170 or STHERM_c17180 or STHERM_c08240 or STHERM_c14890 or STHERM_c19600 or MetaCyc_GI3Y_1960_MONOMER or MetaCyc_GI3Y_1961_MONOMER. KEGG R00014.
- H(+) + oxaloacetate + GTP <-> CO(2) + GDP(2-) + phosphoenolpyruvate in the intracellular. GTP:oxaloacetate carboxy-lyase (adding GTP;phosphoenolpyruvate-forming) (EC 4.1.1.32), encoded by STHERM_c21600 or MetaCyc_GI3Y_2159_MONOMER. KEGG R00431.
- H(+) + CO(2) + phosphoenolpyruvate + IDP <-> ITP(3-) + oxaloacetate in the intracellular. ITP:oxaloacetate carboxy-lyase (adding ITP; phosphoenolpyruvate-forming) (EC 4.1.1.32, 4.1.1.49), encoded by STHERM_c21600. KEGG R00726.
- CO(2) + ADP + phosphoenolpyruvate <-> ATP + oxaloacetate in the intracellular. ATP:oxaloacetate carboxy-lyase (transphosphorylating;phosphoenolpyruvate-forming) (EC 4.1.1.49), encoded by STHERM_c21600 or MetaCyc_GI3Y_2159_MONOMER. KEGG R00341.
- H(+) + CO(2) + reduced ferredoxin + acetyl-CoA(4-) <-> CoA + oxidized ferredoxin + pyruvate in the intracellular. pyruvate:ferredoxin 2-oxidoreductase (CoA-acetylating) (EC 1.2.7.-, 1.2.7.1), encoded by STHERM_c08240 or STHERM_c14890 or STHERM_c19600 or STHERM_c19610 or STHERM_c19620 or STHERM_c16630. KEGG R01196.
- pyruvate + ATP <-> H(+) + ADP + phosphoenolpyruvate in the intracellular. ATP:pyruvate 2-O-phosphotransferase (EC 2.7.1.40), encoded by STHERM_c01140 or STHERM_c17330 or MetaCyc_GI3Y_114_MONOMER. KEGG R00200.
- H2O + phosphoenolpyruvate <-> 2-phospho-D-glycerate in the intracellular. 2-phospho-D-glycerate hydro-lyase (phosphoenolpyruvate-forming) (EC 4.2.1.11), encoded by STHERM_c20080 or MetaCyc_GI3Y_2007_MONOMER. KEGG R00658.
- 3-phospho-D-glycerate <-> 2-phospho-D-glycerate in the intracellular. 2-Phospho-D-glycerate 2,3-phosphomutase (EC 5.4.2.1, 5.4.2.4), encoded by STHERM_c04770 or MetaCyc_GI3Y_477_MONOMER. KEGG R01518.
- H(+) + NADH(2-) + pyruvate <-> (S)-lactate + NAD(+) in the intracellular. (S)-Lactate:NAD+ oxidoreductase (EC 1.1.1.27), encoded by MetaCyc_GI3Y_218_MONOMER. KEGG R00703.
- H(+) + NADH(2-) + acetaldehyde <-> ethanol + NAD(+) in the intracellular. ethanol:NAD+ oxidoreductase (EC 1.1.1.1, 1.1.1.6, 1.1.1.71, 1.1.1.78), encoded by MetaCyc_GI3Y_602_MONOMER. KEGG R00754.
- H2O + acetaldehyde + NAD(+) <-> 2 H(+) + NADH(2-) + acetate in the intracellular. Acetaldehyde:NAD+ oxidoreductase (EC 1.17.1.4, 1.2.1.18, 1.2.1.19, 1.2.1.21, 1.2.1.22, 1.2.1.24, 1.2.1.28, 1.2.1.3, 1.2.1.31, 1.2.1.32, 1.2.1.36, 1.2.1.39, 1.2.1.41, 1.2.1.46, 1.2.1.47, 1.2.1.48, 1.2.1.5, 1.2.1.69, 1.2.1.8, 1.5.1.12), no gene assigned. KEGG R00710.
- H(+) + D-fructofuranose 1,6-bisphosphate(4-) + ADP <-> ATP + beta-D-fructofuranose 6-phosphate(2-) in the intracellular. ATP:D-fructose-6-phosphate 1-phosphotransferase (EC 2.7.1.11), encoded by STHERM_c00290 or STHERM_c02570 or STHERM_c02670 or MetaCyc_GI3Y_29_MONOMER. KEGG R00756, R04779.
- beta-D-fructofuranose 6-phosphate(2-) <-> alpha-D-glucose 6-phosphate(2-) in the intracellular. alpha-D-Glucose 6-phosphate ketol-isomerase (EC 5.3.1.9), encoded by STHERM_c20070 or MetaCyc_GI3Y_2006_MONOMER. KEGG R02740.
- alpha-D-glucose 6-phosphate(2-) <-> alpha-D-glucose 1-phosphate(2-) in the intracellular. alpha-D-Glucose 1-phosphate 1,6-phosphomutase (EC 5.4.2.10, 5.4.2.2, 5.4.2.5, 5.4.2.6, 5.4.2.8), encoded by STHERM_c11950 or MetaCyc_GI3Y_1195_MONOMER. KEGG R00959.
- alpha-D-glucose 6-phosphate(2-) <-> beta-D-glucose 6-phosphate(2-) in the intracellular. alpha-D-Glucose 6-phosphate ketol-isomerase (EC 5.1.3.15, 5.3.1.9), encoded by STHERM_c20070. KEGG R02739.
- beta-D-fructofuranose 6-phosphate(2-) <-> beta-D-glucose 6-phosphate(2-) in the intracellular. D-glucose-6-phosphate aldose-ketose-isomerase (EC 5.3.1.9), encoded by STHERM_c20070 or MetaCyc_GI3Y_2006_MONOMER. KEGG R00771, R03321.
- H(+) + beta-D-glucose 6-phosphate(2-) + ADP <-> beta-D-glucose + ATP in the intracellular. ATP:beta-D-glucose 6-phosphotransferase (EC 2.7.1.1, 2.7.1.2), encoded by STHERM_c06370 or MetaCyc_GI3Y_637_MONOMER. KEGG R01600.
- beta-D-glucose <-> alpha-D-glucose in the intracellular. D-glucose 1-epimerase (EC 5.1.3.3), encoded by STHERM_c02560. KEGG R01602.
- H(+) + alpha-D-glucose 6-phosphate(2-) + ADP <-> ATP + alpha-D-glucose in the intracellular. ATP:alpha-D-glucose 6-phosphotransferase (EC 2.7.1.1, 2.7.1.2), encoded by STHERM_c06370. KEGG R01786.
- H2O + alpha-D-glucose 6-phosphate(2-) <-> phosphate + alpha-D-glucose in the intracellular. alpha-D-Glucose 6-phosphate phosphohydrolase (EC 3.1.3.9), encoded by STHERM_c06370. KEGG R01788.
- an oligophosphate + alpha-D-glucose <-> an oligophosphate + alpha-D-glucose 6-phosphate(2-) in the intracellular. Polyphosphate:D-glucose 6-phosphotransferase (EC 2.7.1.63), encoded by STHERM_c06370. KEGG R02189.
- beta-D-glucose + an oligophosphate <-> an oligophosphate + beta-D-glucose 6-phosphate(2-) in the intracellular. Polyphosphate:D-glucose 6-phosphotransferase (EC 2.7.1.63), encoded by STHERM_c06370. KEGG R02187.
- H(+) + AMP + beta-D-glucose 6-phosphate(2-) <-> beta-D-glucose + ADP in the intracellular. ADP:D-glucose 6-phosphotransferase (EC 2.7.1.147), encoded by STHERM_c06370. KEGG R09086.
- H(+) + AMP + alpha-D-glucose 6-phosphate(2-) <-> ADP + alpha-D-glucose in the intracellular. ADP:D-glucose 6-phosphotransferase (EC 2.7.1.147), encoded by STHERM_c06370. KEGG R09085.
- H2O + D-fructofuranose 1,6-bisphosphate(4-) <-> beta-D-fructofuranose 6-phosphate(2-) + phosphate in the intracellular. D-Fructose-1,6-bisphosphate 1-phosphohydrolase (EC 3.1.3.11), encoded by STHERM_c00290 or STHERM_c02570 or STHERM_c02670. KEGG R00762, R04780.
- H(+) + AMP + D-fructofuranose 1,6-bisphosphate(4-) <-> ADP + beta-D-fructofuranose 6-phosphate(2-) in the intracellular. ADP:D-fructose-6-phosphate 1-phosphotransferase (EC 2.7.1.146), encoded by STHERM_c00290 or STHERM_c02570 or STHERM_c02670. KEGG R05805, R09084.
- 3-phosphonato-D-glyceroyl phosphate(4-) + ADP <-> 3-phospho-D-glycerate + ATP in the intracellular. ATP:3-phospho-D-glycerate 1-phosphotransferase (EC 2.7.2.3), encoded by STHERM_c09800 or MetaCyc_GI3Y_980_MONOMER. KEGG R01512.

Genes: STHERM_c07850, MetaCyc_GI3Y_785_MONOMER, STHERM_c19610, STHERM_c19620, STHERM_c17170, STHERM_c17180, STHERM_c08240, STHERM_c14890, STHERM_c19600, MetaCyc_GI3Y_1960_MONOMER, MetaCyc_GI3Y_1961_MONOMER, STHERM_c01140, STHERM_c17330, MetaCyc_GI3Y_114_MONOMER, STHERM_c20080, MetaCyc_GI3Y_2007_MONOMER, STHERM_c04770, MetaCyc_GI3Y_477_MONOMER, STHERM_c09790, MetaCyc_GI3Y_979_MONOMER, STHERM_c09810, MetaCyc_GI3Y_981_MONOMER, STHERM_c00290, STHERM_c02570, STHERM_c02670, MetaCyc_GI3Y_29_MONOMER, STHERM_c20070, MetaCyc_GI3Y_2006_MONOMER, STHERM_c11950, MetaCyc_GI3Y_1195_MONOMER, STHERM_c06370, MetaCyc_GI3Y_637_MONOMER, STHERM_c02560, STHERM_c08250, STHERM_c19760, STHERM_c09800, MetaCyc_GI3Y_980_MONOMER, STHERM_c21600, MetaCyc_GI3Y_2159_MONOMER, STHERM_c16630, MetaCyc_GI3Y_602_MONOMER, MetaCyc_GI3Y_218_MONOMER